NAD metabolism in Acinetobacter baumannii Canada BC 5
Subsystem of AGORA2 Acinetobacter baumannii Canada BC 5, a genome-scale metabolic model of Acinetobacter baumannii Canada BC 5, version 2.01. It holds 19 reactions and 19 genes.

reaction | equation | compartment | EC | gene rule | PMID
L-aspartate oxidase | L-aspartate + Water + O2 => Hydrogen peroxide + Ammonium + Oxaloacetate | cytosol | 1.4.3.16 | ACINBC5_RS15925 | -
L-aspartate oxidase | L-aspartate + Fumarate => proton + Iminoaspartate + Succinate | cytosol | 1.4.3.16 | - | -
quinolinate synthase | Dihydroxyacetone phosphate + Iminoaspartate => 2 Water + hydrogenphosphate + quinolinate(2-) | cytosol | 4.1.99.- | 903895.3.194.peg | -
Nicotinate-Nucleotide Diphosphorylase (Carboxylating) | 2 proton + 5-Phospho-alpha-D-ribose 1-diphosphate + quinolinate(2-) => Carbon dioxide + Nicotinate D-ribonucleotide + Diphosphate | cytosol | 2.4.2.19 | 903895.3.3350.peg | -
Nicotinate-Nucleotide Adenylyltransferase | ATP + proton + Nicotinate D-ribonucleotide => Deamino-NAD+ + Diphosphate | cytosol | 2.7.7.1, 2.7.7.18 | 903895.3.2325_6.peg | -
NAD synthase (nh3) | ATP + Deamino-NAD+ + Ammonium => AMP + proton + Nicotinamide adenine dinucleotide + Diphosphate | cytosol | 6.3.1.5, 6.3.5.1 | 903895.3.331.peg | -
NAD Synthase (Glutamine-Hydrolysing) | ATP + Deamino-NAD+ + L-glutamine + Water => AMP + L-glutamate + proton + Nicotinamide adenine dinucleotide + Diphosphate | cytosol | 6.3.5.1 | ACINBC5_RS06595 | -
Nicotinate-nucleotide dimethylbenzimidazole phosphoribosyltransferase | 5,6-Dimethylbenzimidazole + Nicotinate D-ribonucleotide => N1-(5-Phospho-alpha-D-ribosyl)-5,6-dimethylbenzimidazole + proton + Nicotinate | cytosol | 2.4.2.21 | ACINBC5_RS11125 | -
NAPRTase | proton + Nicotinate + 5-Phospho-alpha-D-ribose 1-diphosphate => Nicotinate D-ribonucleotide + Diphosphate | cytosol | 2.4.2.11 | ACINBC5_RS20200 | -
Nicotinate D-Ribonucleotide Phosphohydrolase | Water + Nicotinate D-ribonucleotide => Nicotinate D-ribonucleoside + hydrogenphosphate | cytosol | 3.1.3.-, 3.1.3.5 | ACINBC5_RS11615 | -
nucleotide phosphatase | proton + Nicotinate + alpha-D-Ribose 1-phosphate <=> Nicotinate D-ribonucleoside + hydrogenphosphate | cytosol | 2.4.2.1 | ACINBC5_RS20375 | -
L-aspartate oxidase | L-aspartate + O2 => Hydrogen peroxide + proton + Iminoaspartate | cytosol | 1.4.3.16 | 903895.3.2305.peg | -
NAD Kinase | ATP + Nicotinamide adenine dinucleotide => ADP + proton + Nicotinamide adenine dinucleotide phosphate | cytosol | 2.7.1.23 | ACINBC5_RS14370 | -
NAD kinase (dTTP) | dTTP + Nicotinamide adenine dinucleotide => dTDP + proton + Nicotinamide adenine dinucleotide phosphate | cytosol | 2.7.1.23 | ACINBC5_RS14370 | -
Purine-Nucleoside Phosphorylase | hydrogenphosphate + N-Ribosylnicotinamide <=> proton + Nicotinamide + alpha-D-Ribose 1-phosphate | cytosol | 2.4.2.-, 2.4.2.1 | ACINBC5_RS20375 | -
Nicotinamide Ribotide (NMN) Synthetase | proton + Nicotinamide + 5-Phospho-alpha-D-ribose 1-diphosphate => NMN + Diphosphate | cytosol | 2.4.2.12 | ACINBC5_RS11860 | -
nicotinamide-nucleotide adenylyltransferase | ATP + proton + NMN => Nicotinamide adenine dinucleotide + Diphosphate | cytosol | 2.7.7.1, 2.7.7.18 | ACINBC5_RS16020 | -
nicotinamidase | Water + Nicotinamide => Nicotinate + Ammonium | cytosol | 3.5.1.19 | ACINBC5_RS20390 | -
NAD(P) transhydrogenase (B-specific) | Nicotinamide adenine dinucleotide + Nicotinamide adenine dinucleotide phosphate - reduced <=> Nicotinamide adenine dinucleotide - reduced + Nicotinamide adenine dinucleotide phosphate | cytosol | 1.6.1.1 | ACINBC5_RS14960 or (ACINBC5_RS05450 or ACINBC5_RS05455) or ACINBC5_RS05460 | -